A KEGG organism pathway
Organism: Aspergillus oryzae (Eukaryotes > Fungi > Ascomycetes > Eurotiomycetes) (part 1 of 4)
Genes are placed on KEGG's reference pathway by orthology. The organism may not use every step.

Reaction sequence 1
1) trans,trans-Farnesyl diphosphate <=> Presqualene diphosphate. 2 trans,trans-Farnesyl diphosphate <=> Diphosphate + Presqualene diphosphate (R00702, EC 2.5.1.21). Catalysed by farnesyl-diphosphate farnesyltransferase: unnamed protein product (AO090010000204).
2) Presqualene diphosphate <=> Squalene. Presqualene diphosphate + NADPH + H+ <=> Diphosphate + Squalene + NADP+ (R02872, EC 2.5.1.21). Catalysed by farnesyl-diphosphate farnesyltransferase: unnamed protein product.
3) Squalene <=> (S)-2,3-Epoxysqualene. Squalene + Oxygen + [Reduced NADPH---hemoprotein reductase] <=> (S)-2,3-Epoxysqualene + [Oxidized NADPH---hemoprotein reductase] + H2O (R02874, EC 1.14.14.17). Catalysed by squalene monooxygenase: unnamed protein product (AO090701000685).
4) (S)-2,3-Epoxysqualene <=> Lanosterol (R03199, EC 5.4.99.7). Catalysed by lanosterol synthase: unnamed protein product (AO090020000194), unnamed protein product (AO090102000611), unnamed protein product (AO090166000068).
5) Lanosterol <=> 4,4-Dimethyl-5alpha-cholesta-8,14,24-trien-3beta-ol. Lanosterol + 3 [Reduced NADPH---hemoprotein reductase] + 3 Oxygen <=> 4,4-Dimethyl-5alpha-cholesta-8,14,24-trien-3beta-ol + Formate + 3 [Oxidized NADPH---hemoprotein reductase] + 4 H2O (R05640, EC 1.14.14.154). Catalysed by sterol 14alpha-demethylase: unnamed protein product (AO090003000205), unnamed protein product (AO090020000357), unnamed protein product (AO090026000842).
6) 4,4-Dimethyl-5alpha-cholesta-8,14,24-trien-3beta-ol <=> 14-Demethyllanosterol. 14-Demethyllanosterol + NADP+ <=> 4,4-Dimethyl-5alpha-cholesta-8,14,24-trien-3beta-ol + NADPH + H+ (R05639, EC 1.3.1.70). Catalysed by Delta14-sterol reductase: unnamed protein product (AO090009000362), unnamed protein product (AO090023000728).
7) 14-Demethyllanosterol <=> 4alpha-Methylzymosterol-4-carboxylate. 14-Demethyllanosterol + 6 Ferrocytochrome b5 + 3 Oxygen + 6 H+ <=> 4alpha-Methylzymosterol-4-carboxylate + 6 Ferricytochrome b5 + 4 H2O (R07509, EC 1.14.18.9). Catalysed by methylsterol monooxygenase: unnamed protein product (AO090010000667), unnamed protein product (AO090206000001).
8) 4alpha-Methylzymosterol-4-carboxylate <=> 3-Keto-4-methylzymosterol. 4alpha-Methylzymosterol-4-carboxylate + NADP+ <=> 3-Keto-4-methylzymosterol + NADPH + H+ + CO2 (R07494, EC 1.1.1.170). Catalysed by sterol-4alpha-carboxylate 3-dehydrogenase (decarboxylating): unnamed protein product (AO090120000187).
9) 3-Keto-4-methylzymosterol <=> 4alpha-Methylzymosterol. 3-Keto-4-methylzymosterol + NADPH + H+ <=> 4alpha-Methylzymosterol + NADP+ (R07495, EC 1.1.1.270). Catalysed by 3-keto steroid reductase: unnamed protein product (AO090003001070).
10) 4alpha-Methylzymosterol <=> 4alpha-Carboxy-5alpha-cholesta-8,24-dien-3beta-ol. 4alpha-Methylzymosterol + 6 Ferrocytochrome b5 + 3 Oxygen + 6 H+ <=> 4alpha-Carboxy-5alpha-cholesta-8,24-dien-3beta-ol + 6 Ferricytochrome b5 + 4 H2O (R12403, EC 1.14.18.9). Catalysed by methylsterol monooxygenase: unnamed protein product.
11) 4alpha-Carboxy-5alpha-cholesta-8,24-dien-3beta-ol <=> Zymosterone. 4alpha-Carboxy-5alpha-cholesta-8,24-dien-3beta-ol + NADP+ <=> Zymosterone + NADPH + H+ + CO2 (R12404, EC 1.1.1.170). Catalysed by sterol-4alpha-carboxylate 3-dehydrogenase (decarboxylating): unnamed protein product.
12) Zymosterone <=> Zymosterol. Zymosterone + NADPH + H+ <=> Zymosterol + NADP+ (R12405, EC 1.1.1.270). Catalysed by 3-keto steroid reductase: unnamed protein product.
13) Zymosterol <=> Fecosterol. S-Adenosyl-L-methionine + Zymosterol <=> S-Adenosyl-L-homocysteine + Fecosterol (R04427, EC 2.1.1.41). Catalysed by sterol 24-C-methyltransferase: unnamed protein product (AO090011000289), unnamed protein product (AO090012000932), unnamed protein product (AO090023000624).
14) Fecosterol <=> Episterol (R07497). Catalysed by C-8 sterol isomerase: unnamed protein product (AO090003000904).
15) Episterol <=> 5-Dehydroepisterol. Episterol + 2 Ferrocytochrome b5 + Oxygen + 2 H+ <=> 5-Dehydroepisterol + 2 Ferricytochrome b5 + 2 H2O (R07491, EC 1.14.19.20). Catalysed by Delta7-sterol 5-desaturase: unnamed protein product (AO090005001107), unnamed protein product (AO090010000692), unnamed protein product (AO090103000138), unnamed protein product (AO090701000022).
16) 5-Dehydroepisterol <=> Ergosta-5,7,22,24(28)-tetraen-3beta-ol. 5-Dehydroepisterol + NADPH + H+ + Oxygen <=> Ergosta-5,7,22,24(28)-tetraen-3beta-ol + NADP+ + 2 H2O (R07506, EC 1.14.19.41). Catalysed by sterol 22-desaturase: unnamed protein product (AO090003000253), unnamed protein product (AO090003000954).
17) Ergosta-5,7,22,24(28)-tetraen-3beta-ol <=> Ergosterol. Ergosterol + NADP+ <=> Ergosta-5,7,22,24(28)-tetraen-3beta-ol + NADPH + H+ (R05641, EC 1.3.1.71). Catalysed by Delta24(24(1))-sterol reductase: unnamed protein product (AO090005000559), unnamed protein product (AO090012000966), unnamed protein product (AO090026000130).
18) Ergosterol => Vitamin D2. Ergosterol + hn <=> Vitamin D2 (R03677). Non-enzymatic.

Reaction sequence 2
1) Pyruvate <=> (S)-2-Acetolactate. (S)-2-Acetolactate + CO2 <=> 2 Pyruvate (R00226, EC 2.2.1.6). Catalysed by acetolactate synthase I/II/III large subunit: unnamed protein product (AO090003000571), unnamed protein product (AO090166000076); acetolactate synthase I/III small subunit: unnamed protein product (AO090023000854).
2) (S)-2-Acetolactate <=> 3-Hydroxy-3-methyl-2-oxobutanoic acid (R05071, EC 1.1.1.86). Catalysed by ketol-acid reductoisomerase: unnamed protein product (AO090701000557).
3) 3-Hydroxy-3-methyl-2-oxobutanoic acid <=> (R)-2,3-Dihydroxy-3-methylbutanoate. (R)-2,3-Dihydroxy-3-methylbutanoate + NADP+ <=> 3-Hydroxy-3-methyl-2-oxobutanoic acid + NADPH + H+ (R04440, EC 1.1.1.86). Catalysed by ketol-acid reductoisomerase: unnamed protein product.
- Alternative to steps 2-3: (S)-2-Acetolactate => (R)-2,3-Dihydroxy-3-methylbutanoate. (R)-2,3-Dihydroxy-3-methylbutanoate + NADP+ <=> (S)-2-Acetolactate + NADPH + H+ (R04439, EC 1.1.1.86). Catalysed by ketol-acid reductoisomerase: unnamed protein product.
4) (R)-2,3-Dihydroxy-3-methylbutanoate <=> 3-Methyl-2-oxobutanoic acid. (R)-2,3-Dihydroxy-3-methylbutanoate <=> 3-Methyl-2-oxobutanoic acid + H2O (R04441, EC 4.2.1.9). Catalysed by dihydroxy-acid dehydratase: unnamed protein product (AO090009000414), unnamed protein product (AO090012000890), unnamed protein product (AO090023000127).
5) 3-Methyl-2-oxobutanoic acid <=> L-Valine. L-Valine + 2-Oxoglutarate <=> 3-Methyl-2-oxobutanoic acid + L-Glutamate (R01214, EC 2.6.1.42). Catalysed by branched-chain amino acid aminotransferase: unnamed protein product (AO090005000936), unnamed protein product (AO090011000044), unnamed protein product (AO090011000598), unnamed protein product (AO090023000123), unnamed protein product (AO090023000977).
6) New starting compound: 2-Oxobutanoate <=> (S)-2-Aceto-2-hydroxybutanoate. Pyruvate + 2-Oxobutanoate <=> (S)-2-Aceto-2-hydroxybutanoate + CO2 (R08648, EC 2.2.1.6). Catalysed by acetolactate synthase I/II/III large subunit: unnamed protein product; acetolactate synthase I/III small subunit: unnamed protein product.
7) (S)-2-Aceto-2-hydroxybutanoate <=> (R)-3-Hydroxy-3-methyl-2-oxopentanoate (R05069, EC 1.1.1.86). Catalysed by ketol-acid reductoisomerase: unnamed protein product.
8) (R)-3-Hydroxy-3-methyl-2-oxopentanoate <=> (R)-2,3-Dihydroxy-3-methylpentanoate. (R)-2,3-Dihydroxy-3-methylpentanoate + NADP+ <=> (R)-3-Hydroxy-3-methyl-2-oxopentanoate + NADPH + H+ (R05068, EC 1.1.1.86). Catalysed by ketol-acid reductoisomerase: unnamed protein product.
9) (R)-2,3-Dihydroxy-3-methylpentanoate <=> (S)-3-Methyl-2-oxopentanoic acid. (R)-2,3-Dihydroxy-3-methylpentanoate <=> (S)-3-Methyl-2-oxopentanoic acid + H2O (R05070, EC 4.2.1.9). Catalysed by dihydroxy-acid dehydratase: unnamed protein product.
10) (S)-3-Methyl-2-oxopentanoic acid <=> L-Isoleucine. L-Isoleucine + 2-Oxoglutarate <=> (S)-3-Methyl-2-oxopentanoic acid + L-Glutamate (R02199, EC 2.6.1.42). Catalysed by branched-chain amino acid aminotransferase: unnamed protein product.

Reaction sequence 3
1) 5-Phospho-alpha-D-ribose 1-diphosphate <=> 1-(5-Phospho-D-ribosyl)-ATP. 1-(5-Phospho-D-ribosyl)-ATP + Diphosphate <=> ATP + 5-Phospho-alpha-D-ribose 1-diphosphate (R01071, EC 2.4.2.17). Catalysed by ATP phosphoribosyltransferase: unnamed protein product (AO090005000135).
2) 1-(5-Phospho-D-ribosyl)-ATP <=> Phosphoribosyl-AMP. 1-(5-Phospho-D-ribosyl)-ATP + H2O <=> Phosphoribosyl-AMP + Diphosphate (R04035, EC 3.6.1.31). Catalysed by phosphoribosyl-ATP pyrophosphohydrolase / phosphoribosyl-AMP cyclohydrolase / histidinol dehydrogenase: unnamed protein product (AO090003000477).
3) Phosphoribosyl-AMP <=> 5-(5-Phospho-D-ribosylaminoformimino)-1-(5-phosphoribosyl)-imidazole-4-carboxamide. Phosphoribosyl-AMP + H2O <=> 5-(5-Phospho-D-ribosylaminoformimino)-1-(5-phosphoribosyl)-imidazole-4-carboxamide (R04037, EC 3.5.4.19). Catalysed by phosphoribosyl-ATP pyrophosphohydrolase / phosphoribosyl-AMP cyclohydrolase / histidinol dehydrogenase: unnamed protein product.
4) 5-(5-Phospho-D-ribosylaminoformimino)-1-(5-phosphoribosyl)-imidazole-4-carboxamide <=> N-(5'-Phospho-D-1'-ribulosylformimino)-5-amino-1-(5''-phospho-D-ribosyl)-4-imidazolecarboxamide (R04640, EC 5.3.1.16). Catalysed by phosphoribosylformimino-5-aminoimidazole carboxamide ribotide isomerase: unnamed protein product (AO090009000641).
5) N-(5'-Phospho-D-1'-ribulosylformimino)-5-amino-1-(5''-phospho-D-ribosyl)-4-imidazolecarboxamide <=> D-erythro-1-(Imidazol-4-yl)glycerol 3-phosphate. N-(5'-Phospho-D-1'-ribulosylformimino)-5-amino-1-(5''-phospho-D-ribosyl)-4-imidazolecarboxamide + L-Glutamine <=> D-erythro-1-(Imidazol-4-yl)glycerol 3-phosphate + 1-(5'-Phosphoribosyl)-5-amino-4-imidazolecarboxamide + L-Glutamate (R04558, EC 4.3.2.10). Catalysed by imidazole glycerol-phosphate synthase: unnamed protein product (AO090001000740).
6) D-erythro-1-(Imidazol-4-yl)glycerol 3-phosphate <=> 3-(Imidazol-4-yl)-2-oxopropyl phosphate. D-erythro-1-(Imidazol-4-yl)glycerol 3-phosphate <=> 3-(Imidazol-4-yl)-2-oxopropyl phosphate + H2O (R03457, EC 4.2.1.19). Catalysed by imidazoleglycerol-phosphate dehydratase: unnamed protein product (AO090701000070).
7) 3-(Imidazol-4-yl)-2-oxopropyl phosphate <=> L-Histidinol phosphate. L-Histidinol phosphate + 2-Oxoglutarate <=> 3-(Imidazol-4-yl)-2-oxopropyl phosphate + L-Glutamate (R03243, EC 2.6.1.9). Catalysed by histidinol-phosphate aminotransferase: unnamed protein product (AO090012000450).
8) L-Histidinol phosphate <=> L-Histidinol. L-Histidinol phosphate + H2O <=> L-Histidinol + Orthophosphate (R03013, EC 3.1.3.15). Catalysed by histidinol-phosphatase (PHP family): unnamed protein product (AO090010000720), unnamed protein product (AO090206000105).
9) L-Histidinol <=> L-Histidinal. L-Histidinol + NAD+ <=> L-Histidinal + NADH + H+ (R03012, EC 1.1.1.23). Catalysed by phosphoribosyl-ATP pyrophosphohydrolase / phosphoribosyl-AMP cyclohydrolase / histidinol dehydrogenase: unnamed protein product.
10) L-Histidinal <=> L-Histidine. L-Histidinal + H2O + NAD+ <=> L-Histidine + NADH + H+ (R01163, EC 1.1.1.23). Catalysed by phosphoribosyl-ATP pyrophosphohydrolase / phosphoribosyl-AMP cyclohydrolase / histidinol dehydrogenase: unnamed protein product.

Reaction sequence 4
1) Glycine <=> 5-Aminolevulinate. Succinyl-CoA + Glycine <=> 5-Aminolevulinate + CoA + CO2 (R00830, EC 2.3.1.37). Catalysed by 5-aminolevulinate synthase: unnamed protein product (AO090009000630).
2) 5-Aminolevulinate <=> Porphobilinogen. 2 5-Aminolevulinate <=> Porphobilinogen + 2 H2O (R00036, EC 4.2.1.24). Catalysed by porphobilinogen synthase: unnamed protein product (AO090005001652).
3) Porphobilinogen <=> Hydroxymethylbilane. 4 Porphobilinogen + H2O <=> Hydroxymethylbilane + 4 Ammonia (R00084, EC 2.5.1.61). Catalysed by hydroxymethylbilane synthase: unnamed protein product (AO090012000205), unnamed protein product (AO090103000151), unnamed protein product (AO090120000294).
4) Hydroxymethylbilane <=> Uroporphyrinogen III. Hydroxymethylbilane <=> Uroporphyrinogen III + H2O (R03165, EC 4.2.1.75). Catalysed by uroporphyrinogen-III synthase: unnamed protein product (AO090003000401).
5) Uroporphyrinogen III <=> Coproporphyrinogen III. Uroporphyrinogen III <=> Coproporphyrinogen III + 4 CO2 (R03197, EC 4.1.1.37). Catalysed by uroporphyrinogen decarboxylase: unnamed protein product (AO090003000803).
6) Coproporphyrinogen III <=> Protoporphyrinogen IX. Coproporphyrinogen III + Oxygen <=> Protoporphyrinogen IX + 2 CO2 + 2 H2O (R03220, EC 1.3.3.3). Catalysed by coproporphyrinogen III oxidase: unnamed protein product (AO090012000998).
7) Protoporphyrinogen IX <=> Protoporphyrin. Protoporphyrinogen IX + 3 Oxygen <=> Protoporphyrin + 3 Hydrogen peroxide (R03222, EC 1.3.3.4). Catalysed by protoporphyrinogen/coproporphyrinogen III oxidase: unnamed protein product (AO090001000500).
8) Protoporphyrin <=> Heme. Protoporphyrin + Fe2+ <=> Heme + 2 H+ (R00310, EC 4.98.1.1). Catalysed by protoporphyrin/coproporphyrin ferrochelatase: unnamed protein product (AO090701000682).

Reaction sequence 5
1) Phosphoenolpyruvate + D-Erythrose 4-phosphate <=> 2-Dehydro-3-deoxy-D-arabino-heptonate 7-phosphate. Phosphoenolpyruvate + D-Erythrose 4-phosphate + H2O <=> 2-Dehydro-3-deoxy-D-arabino-heptonate 7-phosphate + Orthophosphate (R01826, EC 2.5.1.54). Catalysed by 3-deoxy-7-phosphoheptulonate synthase: unnamed protein product (AO090001000214), unnamed protein product (AO090005000086), unnamed protein product (AO090005000886), unnamed protein product (AO090023000682).
2) 2-Dehydro-3-deoxy-D-arabino-heptonate 7-phosphate <=> 3-Dehydroquinate. 2-Dehydro-3-deoxy-D-arabino-heptonate 7-phosphate <=> 3-Dehydroquinate + Orthophosphate (R03083, EC 4.2.3.4). Catalysed by pentafunctional AROM polypeptide: unnamed protein product (AO090012000502).
3) 3-Dehydroquinate <=> 3-Dehydroshikimate. 3-Dehydroquinate <=> 3-Dehydroshikimate + H2O (R03084, EC 4.2.1.10). Catalysed by 3-dehydroquinate dehydratase II: unnamed protein product (AO090038000261); pentafunctional AROM polypeptide: unnamed protein product.
4) 3-Dehydroshikimate <=> Shikimate. Shikimate + NADP+ <=> 3-Dehydroshikimate + NADPH + H+ (R02413, EC 1.1.1.25). Catalysed by pentafunctional AROM polypeptide: unnamed protein product.
5) Shikimate <=> Shikimate 3-phosphate. ATP + Shikimate <=> ADP + Shikimate 3-phosphate (R02412, EC 2.7.1.71). Catalysed by pentafunctional AROM polypeptide: unnamed protein product.
6) Shikimate 3-phosphate <=> 5-O-(1-Carboxyvinyl)-3-phosphoshikimate. Phosphoenolpyruvate + Shikimate 3-phosphate <=> Orthophosphate + 5-O-(1-Carboxyvinyl)-3-phosphoshikimate (R03460, EC 2.5.1.19). Catalysed by pentafunctional AROM polypeptide: unnamed protein product.
7) 5-O-(1-Carboxyvinyl)-3-phosphoshikimate <=> Chorismate. 5-O-(1-Carboxyvinyl)-3-phosphoshikimate <=> Chorismate + Orthophosphate (R01714, EC 4.2.3.5). Catalysed by chorismate synthase: unnamed protein product (AO090003000081).

Reaction sequence 6
1) Acetyl-CoA <=> Acetoacetyl-CoA. 2 Acetyl-CoA <=> CoA + Acetoacetyl-CoA (R00238, EC 2.3.1.16, 2.3.1.9). Catalysed by acetyl-CoA C-acetyltransferase: unnamed protein product (AO090103000012), unnamed protein product (AO090103000406); acetyl-CoA acyltransferase 1: unnamed protein product (AO090003001121), unnamed protein product (AO090005000090), unnamed protein product (AO090012000715), unnamed protein product (AO090026000515).
2) Acetoacetyl-CoA + Acetyl-CoA <=> (S)-3-Hydroxy-3-methylglutaryl-CoA. (S)-3-Hydroxy-3-methylglutaryl-CoA + CoA <=> Acetyl-CoA + H2O + Acetoacetyl-CoA (R01978, EC 2.3.3.10). Catalysed by hydroxymethylglutaryl-CoA synthase: unnamed protein product (AO090003000611), unnamed protein product (AO090010000487).
3) (S)-3-Hydroxy-3-methylglutaryl-CoA <=> (R)-Mevalonate. (R)-Mevalonate + CoA + 2 NADP+ <=> (S)-3-Hydroxy-3-methylglutaryl-CoA + 2 NADPH + 2 H+ (R02082, EC 1.1.1.34). Catalysed by hydroxymethylglutaryl-CoA reductase (NADPH): unnamed protein product (AO090103000311), unnamed protein product (AO090120000217).
4) (R)-Mevalonate <=> (R)-5-Phosphomevalonate. ATP + (R)-Mevalonate <=> ADP + (R)-5-Phosphomevalonate (R02245, EC 2.7.1.36). Catalysed by mevalonate kinase: unnamed protein product (AO090023000793).
5) (R)-5-Phosphomevalonate <=> (R)-5-Diphosphomevalonate. ATP + (R)-5-Phosphomevalonate <=> ADP + (R)-5-Diphosphomevalonate (R03245, EC 2.7.4.2). Catalysed by phosphomevalonate kinase: unnamed protein product (AO090010000471).
6) (R)-5-Diphosphomevalonate <=> Isopentenyl diphosphate. ATP + (R)-5-Diphosphomevalonate <=> ADP + Orthophosphate + Isopentenyl diphosphate + CO2 (R01121, EC 4.1.1.33). Catalysed by diphosphomevalonate decarboxylase: unnamed protein product (AO090023000862).
7) Isopentenyl diphosphate <=> Dimethylallyl diphosphate (R01123, EC 5.3.3.2). Catalysed by isopentenyl-diphosphate Delta-isomerase: unnamed protein product (AO090023000391), unnamed protein product (AO090023000500).

Reaction sequence 7
1) Chorismate <=> Anthranilate. Chorismate + Ammonia <=> Anthranilate + Pyruvate + H2O (R00985, EC 4.1.3.27). Catalysed by anthranilate synthase component I: unnamed protein product (AO090003000371); anthranilate synthase / indole-3-glycerol phosphate synthase / phosphoribosylanthranilate isomerase: unnamed protein product (AO090012000581). Alternatively: Chorismate + L-Glutamine <=> Anthranilate + Pyruvate + L-Glutamate (R00986, EC 4.1.3.27). Catalysed by anthranilate synthase component I: unnamed protein product; anthranilate synthase / indole-3-glycerol phosphate synthase / phosphoribosylanthranilate isomerase: unnamed protein product.
2) Anthranilate <=> N-(5-Phospho-D-ribosyl)anthranilate. N-(5-Phospho-D-ribosyl)anthranilate + Diphosphate <=> Anthranilate + 5-Phospho-alpha-D-ribose 1-diphosphate (R01073, EC 2.4.2.18). Catalysed by anthranilate phosphoribosyltransferase: unnamed protein product (AO090003001011).
3) N-(5-Phospho-D-ribosyl)anthranilate <=> 1-(2-Carboxyphenylamino)-1-deoxy-D-ribulose 5-phosphate (R03509, EC 5.3.1.24). Catalysed by anthranilate synthase / indole-3-glycerol phosphate synthase / phosphoribosylanthranilate isomerase: unnamed protein product.
4) 1-(2-Carboxyphenylamino)-1-deoxy-D-ribulose 5-phosphate <=> Indoleglycerol phosphate. 1-(2-Carboxyphenylamino)-1-deoxy-D-ribulose 5-phosphate <=> Indoleglycerol phosphate + CO2 + H2O (R03508, EC 4.1.1.48). Catalysed by anthranilate synthase / indole-3-glycerol phosphate synthase / phosphoribosylanthranilate isomerase: unnamed protein product.
5) Indoleglycerol phosphate <=> L-Tryptophan. L-Serine + Indoleglycerol phosphate <=> L-Tryptophan + D-Glyceraldehyde 3-phosphate + H2O (R02722, EC 4.2.1.20). Catalysed by tryptophan synthase: unnamed protein product (AO090005001315), unnamed protein product (AO090023000874), unnamed protein product (AO090026000284); tryptophan synthase beta chain: unnamed protein product (AO090010000231).

Reaction sequence 8
1) Acetyl-CoA + Oxaloacetate <=> Citrate. Citrate + CoA <=> Acetyl-CoA + H2O + Oxaloacetate (R00351, EC 2.3.3.1, 2.3.3.5). Catalysed by citrate synthase: unnamed protein product (AO090009000568), unnamed protein product (AO090010000170), unnamed protein product (AO090102000627).
2) Citrate <=> cis-Aconitate. Citrate <=> cis-Aconitate + H2O (R01325, EC 4.2.1.3). Catalysed by aconitate hydratase: unnamed protein product (AO090001000642), unnamed protein product (AO090003000415), unnamed protein product (AO090005000045).
3) cis-Aconitate <=> Isocitrate. Isocitrate <=> cis-Aconitate + H2O (R01900, EC 4.2.1.3). Catalysed by aconitate hydratase: unnamed protein product.
4) Isocitrate <=> Glyoxylate. Isocitrate <=> Succinate + Glyoxylate (R00479, EC 4.1.3.1). Catalysed by isocitrate/methylisocitrate lyase: unnamed protein product (AO090009000219), unnamed protein product (AO090120000179).
5) Acetyl-CoA + Glyoxylate <=> (S)-Malate. (S)-Malate + CoA <=> Acetyl-CoA + H2O + Glyoxylate (R00472, EC 2.3.3.9). Catalysed by malate synthase: unnamed protein product (AO090009000557).
6) (S)-Malate <=> Oxaloacetate. (S)-Malate + NAD+ <=> Oxaloacetate + NADH + H+ (R00342, EC 1.1.1.37). Catalysed by malate dehydrogenase: unnamed protein product (AO090005000438), unnamed protein product (AO090701000013).

Reaction sequence 9
1) L-Aspartate <=> 4-Phospho-L-aspartate. ATP + L-Aspartate <=> ADP + 4-Phospho-L-aspartate (R00480, EC 2.7.2.4). Catalysed by aspartate kinase: unnamed protein product (AO090009000702).
2) 4-Phospho-L-aspartate <=> L-Aspartate 4-semialdehyde. L-Aspartate 4-semialdehyde + Orthophosphate + NADP+ <=> 4-Phospho-L-aspartate + NADPH + H+ (R02291, EC 1.2.1.11). Catalysed by aspartate-semialdehyde dehydrogenase: unnamed protein product (AO090020000314).
3) L-Aspartate 4-semialdehyde <=> L-Homoserine. L-Homoserine + NAD+ <=> L-Aspartate 4-semialdehyde + NADH + H+ (R01773, EC 1.1.1.3). Catalysed by homoserine dehydrogenase: unnamed protein product (AO090003000721), unnamed protein product (AO090009000136). Alternatively: L-Homoserine + NADP+ <=> L-Aspartate 4-semialdehyde + NADPH + H+ (R01775, EC 1.1.1.3). Catalysed by homoserine dehydrogenase: unnamed protein product.
4) L-Homoserine <=> O-Phospho-L-homoserine. ATP + L-Homoserine <=> ADP + O-Phospho-L-homoserine (R01771, EC 2.7.1.39). Catalysed by homoserine kinase: unnamed protein product (AO090009000682).
5) O-Phospho-L-homoserine <=> L-Threonine. O-Phospho-L-homoserine + H2O <=> L-Threonine + Orthophosphate (R01466, EC 4.2.3.1). Catalysed by threonine synthase: unnamed protein product (AO090038000224).

Reaction sequence 10 (genes listed for only part of it)
1) Geranylgeranyl diphosphate <=> Prephytoene diphosphate. 2 Geranylgeranyl diphosphate <=> Diphosphate + Prephytoene diphosphate (R02065, EC 2.5.1.32). Catalysed by 15-cis-phytoene synthase / lycopene beta-cyclase: unnamed protein product (AO090020000159).
2) Prephytoene diphosphate <=> 15-cis-Phytoene. Prephytoene diphosphate <=> Diphosphate + 15-cis-Phytoene (R04218, EC 2.5.1.32). Catalysed by 15-cis-phytoene synthase / lycopene beta-cyclase: unnamed protein product.
3) 15-cis-Phytoene <=> 15,9'-dicis-Phytofluene. Reaction R09653. No gene is listed for this step.
4) 15,9'-dicis-Phytofluene <=> 9,15,9'-tricis-zeta-Carotene. Reaction R09654. No gene is listed for this step.
5) 9,15,9'-tricis-zeta-Carotene <=> 9,9'-dicis-zeta-Carotene. Reaction R09655. No gene is listed for this step.
6) 9,9'-dicis-zeta-Carotene <=> 7,9,9'-tricis-Neurosporene. Reaction R09656. No gene is listed for this step.
7) 7,9,9'-tricis-Neurosporene <=> 7,9,7',9'-tetracis-Lycopene. Reaction R09658. No gene is listed for this step.
8) 7,9,7',9'-tetracis-Lycopene <=> Lycopene. Reaction R07512. No gene is listed for this step.
9) From the product of step 2: 15-cis-Phytoene <=> all-trans-Phytofluene. 15-cis-Phytoene + Acceptor <=> all-trans-Phytofluene + Reduced acceptor (R09692, EC 1.3.99.30). Catalysed by phytoene desaturase (3,4-didehydrolycopene-forming): unnamed protein product (AO090020000158).
10) all-trans-Phytofluene <=> all-trans-zeta-Carotene. all-trans-Phytofluene + Acceptor <=> all-trans-zeta-Carotene + Reduced acceptor (R04787, EC 1.3.99.30). Catalysed by phytoene desaturase (3,4-didehydrolycopene-forming): unnamed protein product.
11) all-trans-zeta-Carotene <=> all-trans-Neurosporene. all-trans-zeta-Carotene + Reduced acceptor + Oxygen <=> all-trans-Neurosporene + 2 H2O + Acceptor (R04798, EC 1.3.99.30). Catalysed by phytoene desaturase (3,4-didehydrolycopene-forming): unnamed protein product.
12) all-trans-Neurosporene <=> Lycopene. all-trans-Neurosporene + Reduced acceptor + Oxygen <=> Lycopene + Acceptor + 2 H2O (R04800, EC 1.3.99.30). Catalysed by phytoene desaturase (3,4-didehydrolycopene-forming): unnamed protein product.

Reaction sequence 11
1) Geranylgeranyl diphosphate + Indoleglycerol phosphate <=> 3-Geranylgeranylindole. Geranylgeranyl diphosphate + Indoleglycerol phosphate <=> 3-Geranylgeranylindole + D-Glyceraldehyde 3-phosphate + Diphosphate (R10349). Catalysed by geranylgeranyldiphosphate transferase: unnamed protein product (AO090113000171).
2) 3-Geranylgeranylindole <=> 10,11-Epoxy-3-geranylgeranylindole. 3-Geranylgeranylindole + Oxygen + NADPH + H+ <=> 10,11-Epoxy-3-geranylgeranylindole + NADP+ + H2O (R10350, EC 1.14.13.-). Catalysed by FAD dependent monooxygenase: unnamed protein product (AO090113000174).
3) 10,11-Epoxy-3-geranylgeranylindole <=> Emindole SB (R10352). Catalysed by paspaline synthase: unnamed protein product (AO090011000740).
4) Emindole SB <=> 14,15-Epoxyemindole SB. Emindole SB + Oxygen + NADPH + H+ <=> 14,15-Epoxyemindole SB + NADP+ + H2O (R10351, EC 1.14.13.-). Catalysed by FAD dependent monooxygenase: unnamed protein product.
5) 14,15-Epoxyemindole SB <=> Paspaline (R10353). Catalysed by paspaline synthase: unnamed protein product.

Reaction sequence 12
1) 3-Methyl-2-oxobutanoic acid + Acetyl-CoA <=> alpha-Isopropylmalate. alpha-Isopropylmalate + CoA <=> Acetyl-CoA + 3-Methyl-2-oxobutanoic acid + H2O (R01213, EC 2.3.3.13). Catalysed by 2-isopropylmalate synthase: unnamed protein product (AO090005001230).
2) alpha-Isopropylmalate <=> (2R,3S)-3-Isopropylmalate. alpha-Isopropylmalate <=> 2-Isopropylmaleate + H2O (R03968, EC 4.2.1.33). Catalysed by 3-isopropylmalate dehydratase: unnamed protein product (AO090026000524). Then: (2R,3S)-3-Isopropylmalate <=> 2-Isopropylmaleate + H2O (R04001, EC 4.2.1.33). Catalysed by 3-isopropylmalate dehydratase: unnamed protein product.
3) (2R,3S)-3-Isopropylmalate => 4-Methyl-2-oxopentanoate. (2R,3S)-3-Isopropylmalate + NAD+ <=> (2S)-2-Isopropyl-3-oxosuccinate + NADH + H+ (R04426, EC 1.1.1.85). Catalysed by 3-isopropylmalate dehydrogenase: unnamed protein product (AO090005001122), unnamed protein product (AO090103000328). Then: 4-Methyl-2-oxopentanoate + CO2 <=> (2S)-2-Isopropyl-3-oxosuccinate (R01652). Non-enzymatic.

Reaction sequence 13
1) (R)-Mevalonate <=> Mevalonyl-CoA (R13751). Catalysed by mevalonyl-CoA ligase: unnamed protein product (AO090001000702), unnamed protein product (AO090005000992), unnamed protein product (AO090012000255), unnamed protein product (AO090023000529), unnamed protein product (AO090038000487).
2) Mevalonyl-CoA => Anhydromevalonyl-CoA. Mevalonyl-CoA <=> Anhydromevalonyl-CoA + H2O (R13752). Catalysed by mevalonyl-CoA hydratase: unnamed protein product (AO090103000168).
3) New starting compound: L-Ornithine => N5-Hydroxy-L-ornithine. L-Ornithine + NADH + H+ + Oxygen <=> N5-Hydroxy-L-ornithine + NAD+ + H2O (R10790, EC 1.14.13.196). Catalysed by L-ornithine N5-monooxygenase: unnamed protein product (AO090011000926). Alternatively: L-Ornithine + NADPH + H+ + Oxygen <=> N5-Hydroxy-L-ornithine + NADP+ + H2O (R10789, EC 1.14.13.195, 1.14.13.196). Catalysed by L-ornithine N5-monooxygenase: unnamed protein product.
4) Anhydromevalonyl-CoA + N5-Hydroxy-L-ornithine => N5-Anhydromevalonyl-N5-hydroxy-L-ornithine. N5-Hydroxy-L-ornithine + Anhydromevalonyl-CoA <=> N5-Anhydromevalonyl-N5-hydroxy-L-ornithine + CoA (R13753, EC 2.3.1.-). Catalysed by N5-hydroxy-L-ornithine N5-transacylase: unnamed protein product (AO090103000169).
5) N5-Anhydromevalonyl-N5-hydroxy-L-ornithine => Fusarinine C. 3 N5-Anhydromevalonyl-N5-hydroxy-L-ornithine <=> Fusarinine C (R13754). Catalysed by fusarinine C synthase: unnamed protein product (AO090103000167).

Reaction sequence 14
1) Lycopene <=> 3,4-Dehydrolycopene. Lycopene + Reduced acceptor + Oxygen <=> 3,4-Dehydrolycopene + Acceptor + H2O (R07518, EC 1.3.99.30). Catalysed by phytoene desaturase (3,4-didehydrolycopene-forming): unnamed protein product.
2) 3,4-Dehydrolycopene <=> Torulene (R10508, EC 5.5.1.19). Catalysed by 15-cis-phytoene synthase / lycopene beta-cyclase: unnamed protein product.
3) Torulene <=> 4'-Apo-beta,psi-caroten-4'-al. Torulene + Oxygen <=> 4'-Apo-beta,psi-caroten-4'-al + 3-Methyl-2-butenal (R09782, EC 1.13.11.59). Catalysed by torulene dioxygenase: unnamed protein product (AO090001000359), unnamed protein product (AO090023000740).
4) 4'-Apo-beta,psi-caroten-4'-al <=> Neurosporaxanthin. 4'-Apo-beta,psi-caroten-4'-al + NAD+ + H2O <=> Neurosporaxanthin + NADH + H+ (R09783, EC 1.2.1.82). Catalysed by beta-apo-4'-carotenal oxygenase: unnamed protein product (AO090009000222).

Reaction sequence 15
1) Chorismate <=> Prephenate (R01715, EC 5.4.99.5). Catalysed by chorismate mutase: unnamed protein product (AO090120000438).
2) Prephenate <=> Phenylpyruvate. Prephenate <=> Phenylpyruvate + H2O + CO2 (R01373, EC 4.2.1.51). Catalysed by prephenate dehydratase: unnamed protein product (AO090009000693).
3) Phenylpyruvate <=> L-Phenylalanine. L-Phenylalanine + 2-Oxoglutarate <=> Phenylpyruvate + L-Glutamate (R00694, EC 2.6.1.1, 2.6.1.5, 2.6.1.57, 2.6.1.9). Catalysed by histidinol-phosphate aminotransferase: unnamed protein product; aromatic amino acid aminotransferase I / 2-aminoadipate transaminase: unnamed protein product (AO090020000444), unnamed protein product (AO090026000245); aspartate aminotransferase, cytoplasmic: unnamed protein product (AO090011000679), unnamed protein product (AO090012000111), unnamed protein product (AO090012000899), unnamed protein product (AO090120000135); aspartate aminotransferase, mitochondrial: unnamed protein product (AO090003001171).

Reaction sequence 16
1) Dimethylallyl diphosphate + Isopentenyl diphosphate <=> Geranyl diphosphate. Dimethylallyl diphosphate + Isopentenyl diphosphate <=> Diphosphate + Geranyl diphosphate (R01658, EC 2.5.1.1). Catalysed by farnesyl diphosphate synthase: unnamed protein product (AO090102000358); geranylgeranyl diphosphate synthase, type III: unnamed protein product (AO090001000268), unnamed protein product (AO090009000093), unnamed protein product (AO090011000054), unnamed protein product (AO090012000573), unnamed protein product (AO090012000686), unnamed protein product (AO090023000070), unnamed protein product (AO090113000170), unnamed protein product (AO090120000064).
2) Geranyl diphosphate + Isopentenyl diphosphate <=> trans,trans-Farnesyl diphosphate. Geranyl diphosphate + Isopentenyl diphosphate <=> Diphosphate + trans,trans-Farnesyl diphosphate (R02003, EC 2.5.1.10). Catalysed by farnesyl diphosphate synthase: unnamed protein product; geranylgeranyl diphosphate synthase, type III: unnamed protein product.
3) trans,trans-Farnesyl diphosphate + Isopentenyl diphosphate <=> Geranylgeranyl diphosphate. trans,trans-Farnesyl diphosphate + Isopentenyl diphosphate <=> Diphosphate + Geranylgeranyl diphosphate (R02061, EC 2.5.1.29). Catalysed by geranylgeranyl diphosphate synthase, type III: unnamed protein product.

Reaction sequence 17
1) L-2-Aminoadipate + L-Valine + L-Cysteine <=> delta-(L-2-Aminoadipyl)-L-cysteinyl-D-valine. L-2-Aminoadipate + L-Valine + L-Cysteine + 3 ATP + H2O <=> delta-(L-2-Aminoadipyl)-L-cysteinyl-D-valine + 3 AMP + 3 Diphosphate (R04870, EC 6.3.2.26). Catalysed by N-(5-amino-5-carboxypentanoyl)-L-cysteinyl-D-valine synthase: unnamed protein product (AO090038000543).
2) delta-(L-2-Aminoadipyl)-L-cysteinyl-D-valine <=> Isopenicillin N. delta-(L-2-Aminoadipyl)-L-cysteinyl-D-valine + Oxygen <=> Isopenicillin N + 2 H2O (R04872, EC 1.21.3.1). Catalysed by isopenicillin-N synthase: unnamed protein product (AO090038000544).
3) Isopenicillin N <=> Penicillin. Isopenicillin N + Acyl-CoA + H2O <=> Penicillin + CoA + L-2-Aminoadipate (R06361, EC 2.3.1.164). Catalysed by isopenicillin-N N-acyltransferase: unnamed protein product (AO090038000545).

Reaction sequence 18
1) L-Ornithine => N5-Hydroxy-L-ornithine. Reaction R10789 (unnamed protein product), as in step 3 of reaction sequence 13.
2) N5-Hydroxy-L-ornithine => N5-Acetyl-N5-hydroxy-L-ornithine. N5-Hydroxy-L-ornithine + Acetyl-CoA <=> N5-Acetyl-N5-hydroxy-L-ornithine + CoA (R13749, EC 2.3.1.-). Catalysed by N5-hydroxyornithine acetyltransferase: unnamed protein product (AO090003000906).

This pathway is Biosynthesis of secondary metabolites - Aspergillus oryzae.
KEGG pathway aor01110
Class: Pathway map
